# Thiamine Pyrophosphate Biosynthesis (SMP0468909)

Organism: Escherichia coli (strain ATCC 8739 / DSM 1576 / Crooks)
Category: Metabolite Pathway / Metabolic
Propagated by homology from SMP0002042

## Summary
The biosynthesis of thiamin begins with a PRPP being degraded by reacting with a water molecule and an L-glutamine through a amidophosphoribosyl transferase resulting in the release of an L-glutamate, a diphosphate and a 5-phospho-beta-d-ribosylamine(PRA). The latter compound, PRA, is further degrade through a phosphoribosylamine glycine ligase by reacting with a glycine and an ATP. This reaction results in the release of a hydrogen ion, an ADP, a phosphate and a N1-(5-phospho-beta-d-ribosyl)glycinamide(GAR). GAR can be metabolized by two different phosphoribosylglycinamide formyltransferase. GAR reacts with a N10-formyl tetrahydrofolate, in this case 10-formyl-tetrahydrofolate mono-L-glutamate, through a phosphoribosylglycinamide formyltransferase 1 resulting in the release of a hydroge ion, a tetrahydrofolate and a N2-formyl-N1-(5-phospho-Beta-D-ribosyl)glycinamide(FGAR). On the other hand, GAR can react with a formate and an ATP molecule through a phosphoribosylglycinamide formyltransferase 2 resulting in a release of a ADP, a phosphate, a hydrogen ion and a FGAR. The FGAR compound gets degraded by interacting with a water molecule, an L-glutamine and an ATP molecule thorugh a phosphoribosylformylglycinamide synthase resulting in the release of a L-glutamate, a phosphate, an ADP molecule, a hydrogen ion and a 2-(formamido)-N1-(5-phopho-Beta-D-ribosyl)acetamidine (FGAM). This compound is further degraded by reacting with an ATP molecule through a phosphoribosylformylglycinamide cyclo-ligase resulting in the release of a phosphate, an ADP, a hydrogen ion and a 5-amino-1-(5-phospho-beta-d-ribosyl)imidazole (AIR). The AIR molecule is degraded by reacting with a S-adenosyl-L-methionine through a HMP-P synthase resulting in the release of 3 hydrogen ions, a carbon monoxide, a formate molecule, L-methionine, 5'-deoxyadenosine and 4- amino-2-methyl-5-phophomethylpyrimidine (HMP-P). This resulting compound is phosphorylated thorugh a ATP driven phosphohydroxymethylpyrimidine kinase resulting in the release of an ADP and 4-amino-2-methyl-5-diphosphomethylpyrimidine (HMP-PP). The resulting compound interacts with a thiazole tautomer and 2 hydrogen ion through a Thiamine phosphate synthase resulting in the release of a pyrophosphate, a carbon dioxide molecule and Thiamin phosphate. This compound is phosphorylated through an ATP driven thiamin monophosphate kinase resulting in a release of an ADP and a thiamin diphosphate.

## References
PMID 6277938, PMID 3040734, PMID 7037784, PMID 2687276, PMID 2182115, PMID 8265357, PMID 2531746, PMID 2659070, PMID 9278503, PMID 3015935, PMID 9205837, PMID 8117714, PMID 9097040